Pathway: Biosynthesis of cofactors - Campylobacter jejuni subsp. jejuni NCTC 11168-BN148
KEGG pathway cjb01240
Organism: Campylobacter jejuni subsp. jejuni NCTC 11168-BN148 (Prokaryotes > Bacteria > Campylobacterota > Campylobacter)
The steps and any description are KEGG's general ones. This genome's genes are matched to them by orthology.
Class: Pathway map

Heme biosynthesis, plants and bacteria, glutamate => heme (module M00121, complete in this genome):
(1) L-Glutamate => L-Glutamyl-tRNA(Glu). tRNA(Glu) + L-Glutamate + ATP <=> L-Glutamyl-tRNA(Glu) + Diphosphate + AMP (R05578, EC 6.1.1.17). Catalysed by glutamyl-tRNA synthetase: gltX (BN148_0845c), gltX (BN148_1288c).
(2) L-Glutamyl-tRNA(Glu) => (S)-4-Amino-5-oxopentanoate. L-Glutamyl-tRNA(Glu) + NADPH + H+ <=> (S)-4-Amino-5-oxopentanoate + tRNA(Glu) + NADP+ (R04109, EC 1.2.1.70). Catalysed by glutamyl-tRNA reductase: hemA (BN148_0542).
(3) (S)-4-Amino-5-oxopentanoate => 5-Aminolevulinate. 5-Aminolevulinate <=> (S)-4-Amino-5-oxopentanoate (R02272, EC 5.4.3.8). Catalysed by glutamate-1-semialdehyde 2,1-aminomutase: hemL (BN148_0853c).
(4) 5-Aminolevulinate => Porphobilinogen. 2 5-Aminolevulinate <=> Porphobilinogen + 2 H2O (R00036, EC 4.2.1.24). Catalysed by porphobilinogen synthase: hemB (BN148_0995c).
(5) Porphobilinogen => Hydroxymethylbilane. 4 Porphobilinogen + H2O <=> Hydroxymethylbilane + 4 Ammonia (R00084, EC 2.5.1.61). Catalysed by hydroxymethylbilane synthase: hemC (BN148_0545).
(6) Hydroxymethylbilane => Uroporphyrinogen III. Hydroxymethylbilane <=> Uroporphyrinogen III + H2O (R03165, EC 4.2.1.75). Catalysed by uroporphyrinogen-III synthase: hemD (BN148_1080c).
(7) Uroporphyrinogen III => Coproporphyrinogen III. Uroporphyrinogen III <=> Coproporphyrinogen III + 4 CO2 (R03197, EC 4.1.1.37). Catalysed by uroporphyrinogen decarboxylase: hemE (BN148_1243).
(8) Coproporphyrinogen III => Protoporphyrinogen IX. Coproporphyrinogen III + 2 S-Adenosyl-L-methionine <=> Protoporphyrinogen IX + 2 CO2 + 2 L-Methionine + 2 5'-Deoxyadenosine (R06895, EC 1.3.98.3). Catalysed by oxygen-independent coproporphyrinogen III oxidase: hemN (BN148_0992c).
(9) Protoporphyrinogen IX => Protoporphyrin. Protoporphyrinogen IX + 3 Acceptor <=> Protoporphyrin + 3 Reduced acceptor (R12605, EC 1.3.99.-). Catalysed by protoporphyrinogen IX oxidase: BN148_0362.
(10) Protoporphyrin => Heme. Protoporphyrin + Fe2+ <=> Heme + 2 H+ (R00310, EC 4.98.1.1). Catalysed by protoporphyrin/coproporphyrin ferrochelatase: hemH (BN148_0503c).

Pimeloyl-ACP biosynthesis, BioC-BioH pathway, malonyl-ACP => pimeloyl-ACP (module M00572, complete in this genome):
(1) Malonyl-[acyl-carrier protein] => Malonyl-[acp] methyl ester. S-Adenosyl-L-methionine + Malonyl-[acyl-carrier protein] <=> S-Adenosyl-L-homocysteine + Malonyl-[acp] methyl ester (R09543, EC 2.1.1.197). Catalysed by malonyl-CoA O-methyltransferase: bioC (BN148_0304c).
(2) Malonyl-[acp] methyl ester => 3-Ketoglutaryl-[acp] methyl ester. Malonyl-[acp] methyl ester + Malonyl-[acyl-carrier protein] <=> 3-Ketoglutaryl-[acp] methyl ester + CO2 + Acyl-carrier protein (R10115, EC 2.3.1.179). Catalysed by 3-oxoacyl-[acyl-carrier-protein] synthase II: fabF (BN148_0442).
(3) 3-Ketoglutaryl-[acp] methyl ester => 3-Hydroxyglutaryl-[acp] methyl ester. 3-Ketoglutaryl-[acp] methyl ester + NADPH + H+ <=> 3-Hydroxyglutaryl-[acp] methyl ester + NADP+ (R10116, EC 1.1.1.100). Catalysed by 3-oxoacyl-[acyl-carrier protein] reductase: fabG (BN148_0435).
(4) 3-Hydroxyglutaryl-[acp] methyl ester => Enoylglutaryl-[acp] methyl ester. 3-Hydroxyglutaryl-[acp] methyl ester <=> Enoylglutaryl-[acp] methyl ester + H2O (R10117, EC 4.2.1.59). Catalysed by 3-hydroxyacyl-[acyl-carrier-protein] dehydratase: fabZ (BN148_0273).
(5) Enoylglutaryl-[acp] methyl ester => Glutaryl-[acp] methyl ester. Enoylglutaryl-[acp] methyl ester + NADPH + H+ <=> Glutaryl-[acp] methyl ester + NADP+ (R10118, EC 1.3.1.10). Catalysed by enoyl-[acyl-carrier protein] reductase I: fabI (BN148_1400c).
(6) Glutaryl-[acp] methyl ester => 3-Ketopimeloyl-[acp] methyl ester. Glutaryl-[acp] methyl ester + Malonyl-[acyl-carrier protein] <=> 3-Ketopimeloyl-[acp] methyl ester + CO2 + Acyl-carrier protein (R10119, EC 2.3.1.179). Catalysed by 3-oxoacyl-[acyl-carrier-protein] synthase II: fabF.
(7) 3-Ketopimeloyl-[acp] methyl ester => 3-Hydroxypimeloyl-[acp] methyl ester. 3-Ketopimeloyl-[acp] methyl ester + NADPH + H+ <=> 3-Hydroxypimeloyl-[acp] methyl ester + NADP+ (R10120, EC 1.1.1.100). Catalysed by 3-oxoacyl-[acyl-carrier protein] reductase: fabG.
(8) 3-Hydroxypimeloyl-[acp] methyl ester => Enoylpimeloyl-[acp] methyl ester. 3-Hydroxypimeloyl-[acp] methyl ester <=> Enoylpimeloyl-[acp] methyl ester + H2O (R10121, EC 4.2.1.59). Catalysed by 3-hydroxyacyl-[acyl-carrier-protein] dehydratase: fabZ.
(9) Enoylpimeloyl-[acp] methyl ester => Pimeloyl-[acyl-carrier protein] methyl ester. Enoylpimeloyl-[acp] methyl ester + NADPH + H+ <=> Pimeloyl-[acyl-carrier protein] methyl ester + NADP+ (R10122, EC 1.3.1.10). Catalysed by enoyl-[acyl-carrier protein] reductase I: fabI.
(10) Pimeloyl-[acyl-carrier protein] methyl ester => Pimeloyl-[acyl-carrier protein]. Pimeloyl-[acyl-carrier protein] methyl ester + H2O <=> Pimeloyl-[acyl-carrier protein] + Methanol (R09725, EC 3.1.1.85). Catalysed by pimeloyl-[acyl-carrier protein] methyl ester esterase: BN148_0305c.

Pyrimidine ribonucleotide biosynthesis, UMP => UDP/UTP,CDP/CTP (module M00052, complete in this genome):
(1) UMP <=> UDP. ATP + UMP <=> ADP + UDP (R00158, EC 2.7.4.22). Catalysed by uridylate kinase: pyrH (BN148_1274c).
(2) UDP <=> UTP. ATP + UDP <=> ADP + UTP (R00156, EC 2.7.4.6). Catalysed by nucleoside-diphosphate kinase: ndk (BN148_0332c).
(3) UTP => CTP. ATP + UTP + Ammonia <=> ADP + Orthophosphate + CTP (R00571, EC 6.3.4.2). Catalysed by CTP synthase: pyrG (BN148_0027). Alternatively: ATP + UTP + L-Glutamine + H2O <=> ADP + Orthophosphate + CTP + L-Glutamate (R00573, EC 6.3.4.2). Catalysed by CTP synthase: pyrG.
(4) CTP <=> CDP. ATP + CDP <=> ADP + CTP (R00570, EC 2.7.4.6). Catalysed by nucleoside-diphosphate kinase: ndk.

Coenzyme A biosynthesis, pantothenate => CoA (module M00120, complete in this genome):
(1) Pantothenate => D-4'-Phosphopantothenate. ATP + Pantothenate <=> ADP + D-4'-Phosphopantothenate (R03018, EC 2.7.1.33). Catalysed by type III pantothenate kinase: BN148_0394c.
(2) D-4'-Phosphopantothenate => (R)-4'-Phosphopantothenoyl-L-cysteine. CTP + D-4'-Phosphopantothenate + L-Cysteine <=> CMP + Diphosphate + (R)-4'-Phosphopantothenoyl-L-cysteine (R04231, EC 6.3.2.5). Catalysed by phosphopantothenoylcysteine decarboxylase / phosphopantothenate---cysteine ligase: dfp (BN148_0822).
(3) (R)-4'-Phosphopantothenoyl-L-cysteine => Pantetheine 4'-phosphate. (R)-4'-Phosphopantothenoyl-L-cysteine <=> Pantetheine 4'-phosphate + CO2 (R03269, EC 4.1.1.36). Catalysed by phosphopantothenoylcysteine decarboxylase / phosphopantothenate---cysteine ligase: dfp.
(4) Pantetheine 4'-phosphate => Dephospho-CoA. ATP + Pantetheine 4'-phosphate <=> Diphosphate + Dephospho-CoA (R03035, EC 2.7.7.3). Catalysed by pantetheine-phosphate adenylyltransferase: coaD (BN148_0767c).
(5) Dephospho-CoA => CoA. ATP + Dephospho-CoA <=> ADP + CoA (R00130, EC 2.7.1.24). Catalysed by dephospho-CoA kinase: coaE (BN148_1530).

Biotin biosynthesis, pimeloyl-ACP/CoA => biotin (module M00123, complete in this genome):
(1) Pimeloyl-[acyl-carrier protein] => 8-Amino-7-oxononanoate. Pimeloyl-[acyl-carrier protein] + L-Alanine <=> 8-Amino-7-oxononanoate + Acyl-carrier protein + CO2 (R10124, EC 2.3.1.47). Catalysed by 8-amino-7-oxononanoate synthase: bioF (BN148_0306c).
(2) New starting compound: Pimeloyl-CoA => 8-Amino-7-oxononanoate. Pimeloyl-CoA + L-Alanine <=> 8-Amino-7-oxononanoate + CoA + CO2 (R03210, EC 2.3.1.47). Catalysed by 8-amino-7-oxononanoate synthase: bioF.
(3) 8-Amino-7-oxononanoate => 7,8-Diaminononanoate. S-Adenosyl-L-methionine + 8-Amino-7-oxononanoate <=> S-Adenosyl-4-methylthio-2-oxobutanoate + 7,8-Diaminononanoate (R03231, EC 2.6.1.62). Catalysed by adenosylmethionine---8-amino-7-oxononanoate aminotransferase: bioA (BN148_0307).
(4) 7,8-Diaminononanoate => Dethiobiotin. ATP + 7,8-Diaminononanoate + CO2 <=> ADP + Orthophosphate + Dethiobiotin (R03182, EC 6.3.3.3). Catalysed by dethiobiotin synthetase: bioD (BN148_0308c).
(5) Dethiobiotin => Biotin. Dethiobiotin + Sulfur donor + 2 S-Adenosyl-L-methionine + 2 e- + 2 H+ <=> Biotin + 2 L-Methionine + 2 5'-Deoxyadenosine (R01078, EC 2.8.1.6). Catalysed by biotin synthase: bioB (BN148_1685c).

Molybdenum cofactor biosynthesis, GTP => molybdenum cofactor (module M00880, complete in this genome):
(1) GTP => (8S)-3',8-Cyclo-7,8-dihydroguanosine 5'-triphosphate. GTP + S-Adenosyl-L-methionine + Reduced acceptor <=> (8S)-3',8-Cyclo-7,8-dihydroguanosine 5'-triphosphate + 5'-Deoxyadenosine + L-Methionine + Acceptor (R09394, EC 4.1.99.22). Catalysed by GTP 3',8-cyclase: moaA (BN148_0161c).
(2) (8S)-3',8-Cyclo-7,8-dihydroguanosine 5'-triphosphate => Precursor Z. (8S)-3',8-Cyclo-7,8-dihydroguanosine 5'-triphosphate + H2O <=> Precursor Z + Diphosphate (R11372, EC 4.6.1.17). Catalysed by cyclic pyranopterin monophosphate synthase: moaC (BN148_0252).
(3) Precursor Z => Molybdopterin. Precursor Z + 2 Thiocarboxy-[sulfur-carrier protein] <=> Molybdopterin + 2 Sulfur-carrier protein (R09395, EC 2.8.1.12). Catalysed by molybdopterin synthase catalytic subunit: moaE (BN148_1518).
(4) Molybdopterin => Adenylated molybdopterin. ATP + Molybdopterin <=> Diphosphate + Adenylated molybdopterin (R09726, EC 2.7.7.75). Catalysed by molybdopterin adenylyltransferase: mogA (BN148_0725c).
(5) Adenylated molybdopterin => Molybdoenzyme molybdenum cofactor. Adenylated molybdopterin + Molybdate <=> Molybdoenzyme molybdenum cofactor + AMP + H2O (R09735, EC 2.10.1.1). Catalysed by molybdopterin molybdotransferase: moeA (BN148_0857c), moeA2 (BN148_1519).

Menaquinone biosynthesis, modified futalosine pathway (module M00931, complete in this genome):
(1) Chorismate => 3-[(1-Carboxyvinyl)oxy]benzoate. Chorismate <=> 3-[(1-Carboxyvinyl)oxy]benzoate + H2O (R10666, EC 4.2.1.151). Catalysed by chorismate dehydratase: BN148_1285c.
(2) 3-[(1-Carboxyvinyl)oxy]benzoate => 6-Amino-6-deoxyfutalosine. S-Adenosyl-L-methionine + 3-[(1-Carboxyvinyl)oxy]benzoate + H2O <=> 6-Amino-6-deoxyfutalosine + L-Methionine + HCO3- (R10667, EC 2.5.1.120). Catalysed by aminodeoxyfutalosine synthase: BN148_1368.
(3) 6-Amino-6-deoxyfutalosine => Dehypoxanthine futalosine. 6-Amino-6-deoxyfutalosine + H2O <=> Dehypoxanthine futalosine + Adenine (R10668, EC 3.2.2.30). Catalysed by adenosylhomocysteine/aminodeoxyfutalosine nucleosidase: pfs (BN148_0117).
(4) Dehypoxanthine futalosine => Cyclic dehypoxanthine futalosine. Dehypoxanthine futalosine + S-Adenosyl-L-methionine <=> Cyclic dehypoxanthine futalosine + 5'-Deoxyadenosine + L-Methionine (R08588, EC 1.21.98.1). Catalysed by cyclic dehypoxanthinyl futalosine synthase: BN148_0462.
(5) Cyclic dehypoxanthine futalosine => 1,4-Dihydroxy-6-naphthoate. Cyclic dehypoxanthine futalosine <=> 1,4-Dihydroxy-6-naphthoate + Glycerone (R08589, EC 4.1.99.29). Catalysed by 5,8-dihydroxy-2-naphthoate synthase: BN148_1674.

Adenine ribonucleotide biosynthesis, IMP => ADP,ATP (module M00049, complete in this genome):
(1) IMP => N6-(1,2-Dicarboxyethyl)-AMP. GTP + IMP + L-Aspartate <=> GDP + Orthophosphate + N6-(1,2-Dicarboxyethyl)-AMP (R01135, EC 6.3.4.4). Catalysed by adenylosuccinate synthase: purA (BN148_1498c).
(2) N6-(1,2-Dicarboxyethyl)-AMP => AMP. N6-(1,2-Dicarboxyethyl)-AMP <=> Fumarate + AMP (R01083, EC 4.3.2.2). Catalysed by adenylosuccinate lyase: purB (BN148_0023).
(3) AMP => ADP. ATP + AMP <=> 2 ADP (R00127, EC 2.7.4.3). Catalysed by adenylate kinase: adk (BN148_0639c).
(4) ADP => ATP. ATP + NDP <=> ADP + Nucleoside triphosphate (R00331, EC 2.7.4.6). Catalysed by nucleoside-diphosphate kinase: ndk.

Riboflavin biosynthesis, plants and bacteria, GTP => riboflavin/FMN/FAD (module M00125, partly present):
(1) GTP => 2,5-Diamino-6-(5-phospho-D-ribosylamino)pyrimidin-4(3H)-one. GTP + 4 H2O <=> Formate + 2,5-Diamino-6-(5-phospho-D-ribosylamino)pyrimidin-4(3H)-one + 2 Orthophosphate (R00425, EC 3.5.4.25). Catalysed by GTP cyclohydrolase II: ribA (BN148_0996); 3,4-dihydroxy 2-butanone 4-phosphate synthase / GTP cyclohydrolase II: ribA (BN148_0572).
(2) 2,5-Diamino-6-(5-phospho-D-ribosylamino)pyrimidin-4(3H)-one => 5-Amino-6-(5'-phosphoribosylamino)uracil. 2,5-Diamino-6-(5-phospho-D-ribosylamino)pyrimidin-4(3H)-one + H2O <=> 5-Amino-6-(5'-phosphoribosylamino)uracil + Ammonia (R03459, EC 3.5.4.26). Catalysed by diaminohydroxyphosphoribosylaminopyrimidine deaminase / 5-amino-6-(5-phosphoribosylamino)uracil reductase: ribD (BN148_1622).
(3) 5-Amino-6-(5'-phosphoribosylamino)uracil => 5-Amino-6-(5'-phospho-D-ribitylamino)uracil. 5-Amino-6-(5'-phospho-D-ribitylamino)uracil + NADP+ <=> 5-Amino-6-(5'-phosphoribosylamino)uracil + NADPH + H+ (R03458, EC 1.1.1.193). Catalysed by diaminohydroxyphosphoribosylaminopyrimidine deaminase / 5-amino-6-(5-phosphoribosylamino)uracil reductase: ribD.
(4) 5-Amino-6-(5'-phospho-D-ribitylamino)uracil => 5-Amino-6-(1-D-ribitylamino)uracil. Reaction R07280. No gene is listed for this step.
(5) New starting compound: D-Ribulose 5-phosphate => L-3,4-Dihydroxybutan-2-one 4-phosphate. D-Ribulose 5-phosphate <=> L-3,4-Dihydroxybutan-2-one 4-phosphate + Formate (R07281, EC 4.1.99.12). Catalysed by 3,4-dihydroxy 2-butanone 4-phosphate synthase / GTP cyclohydrolase II: ribA.
(6) 5-Amino-6-(1-D-ribitylamino)uracil + L-3,4-Dihydroxybutan-2-one 4-phosphate => 6,7-Dimethyl-8-(D-ribityl)lumazine. 5-Amino-6-(1-D-ribitylamino)uracil + L-3,4-Dihydroxybutan-2-one 4-phosphate <=> 6,7-Dimethyl-8-(D-ribityl)lumazine + 2 H2O + Orthophosphate (R04457, EC 2.5.1.78). Catalysed by 6,7-dimethyl-8-ribityllumazine synthase: ribH (BN148_0383c).
(7) 6,7-Dimethyl-8-(D-ribityl)lumazine => Riboflavin. 2 6,7-Dimethyl-8-(D-ribityl)lumazine <=> Riboflavin + 5-Amino-6-(1-D-ribitylamino)uracil (R00066, EC 2.5.1.9). Catalysed by riboflavin synthase: ribA (BN148_1218c).
(8) Riboflavin => FMN. ATP + Riboflavin <=> ADP + FMN (R00549, EC 2.7.1.26). Catalysed by riboflavin kinase / FMN adenylyltransferase: ribF (BN148_0589).
(9) FMN => FAD. ATP + FMN <=> Diphosphate + FAD (R00161, EC 2.7.7.2). Catalysed by riboflavin kinase / FMN adenylyltransferase: ribF.

Thiamine biosynthesis, prokaryotes, AIR (+ DXP/tyrosine) => TMP/TPP (module M00127, partly present):
(1) Sulfur-carrier protein => Adenylyl-[sulfur-carrier protein]. Sulfur-carrier protein + ATP <=> Adenylyl-[sulfur-carrier protein] + Diphosphate (R07459, EC 2.7.7.73). Catalysed by sulfur carrier protein ThiS adenylyltransferase: moeB (BN148_1046c).
(2) Adenylyl-[sulfur-carrier protein] => Thiocarboxy-[sulfur-carrier protein]. Reaction R07461. No gene is listed for this step.
(3) New starting compound: L-Tyrosine => Iminoglycine. L-Tyrosine + S-Adenosyl-L-methionine + Reduced acceptor <=> Iminoglycine + 4-Cresol + 5'-Deoxyadenosine + L-Methionine + Acceptor (R10246, EC 4.1.99.19). Catalysed by 2-iminoacetate synthase: thiH (BN148_1044c).
(4) 1-Deoxy-D-xylulose 5-phosphate + Iminoglycine + Thiocarboxy-[sulfur-carrier protein] => 2-[(2R,5Z)-2-Carboxy-4-methylthiazol-5(2H)-ylidene]ethyl phosphate. 1-Deoxy-D-xylulose 5-phosphate + Iminoglycine + Thiocarboxy-[sulfur-carrier protein] <=> 2-[(2R,5Z)-2-Carboxy-4-methylthiazol-5(2H)-ylidene]ethyl phosphate + Sulfur-carrier protein + 2 H2O (R10247, EC 2.8.1.10). Catalysed by thiazole synthase: thiG (BN148_1045c).
(5) 2-[(2R,5Z)-2-Carboxy-4-methylthiazol-5(2H)-ylidene]ethyl phosphate => 2-(2-Carboxy-4-methylthiazol-5-yl)ethyl phosphate. Reaction R09977. No gene is listed for this step.
(6) New starting compound: Aminoimidazole ribotide => 4-Amino-2-methyl-5-(phosphooxymethyl)pyrimidine. Aminoimidazole ribotide + S-Adenosyl-L-methionine <=> 4-Amino-2-methyl-5-(phosphooxymethyl)pyrimidine + 5'-Deoxyadenosine + L-Methionine + Formate + CO (R03472, EC 4.1.99.17). Catalysed by phosphomethylpyrimidine synthase: thiC (BN148_0453).
(7) 4-Amino-2-methyl-5-(phosphooxymethyl)pyrimidine => 4-Amino-5-hydroxymethyl-2-methylpyrimidine diphosphate. ATP + 4-Amino-2-methyl-5-(phosphooxymethyl)pyrimidine <=> ADP + 4-Amino-5-hydroxymethyl-2-methylpyrimidine diphosphate (R04509, EC 2.7.4.7). Catalysed by hydroxymethylpyrimidine/phosphomethylpyrimidine kinase: thiD (BN148_1082c).
(8) 4-Amino-5-hydroxymethyl-2-methylpyrimidine diphosphate + 2-(2-Carboxy-4-methylthiazol-5-yl)ethyl phosphate => Thiamin monophosphate. 4-Amino-5-hydroxymethyl-2-methylpyrimidine diphosphate + 2-(2-Carboxy-4-methylthiazol-5-yl)ethyl phosphate <=> Thiamin monophosphate + Diphosphate + CO2 (R10712, EC 2.5.1.3). Catalysed by thiamine-phosphate pyrophosphorylase: BN148_1043c, thiE (BN148_1081c).
(9) Thiamin monophosphate => Thiamin diphosphate. ATP + Thiamin monophosphate <=> ADP + Thiamin diphosphate (R00617, EC 2.7.4.16). Catalysed by thiamine-monophosphate kinase: thiL (BN148_1458c).

De novo pyrimidine biosynthesis, glutamine (+ PRPP) => UMP (module M00051, partly present):
(1) L-Glutamine => Carbamoyl phosphate. 2 ATP + L-Glutamine + HCO3- + H2O <=> 2 ADP + Orthophosphate + L-Glutamate + Carbamoyl phosphate (R00575, EC 6.3.5.5). Catalysed by carbamoyl-phosphate synthase large subunit: carB (BN148_0279); carbamoyl-phosphate synthase small subunit: carA (BN148_1494c).
(2) Carbamoyl phosphate => N-Carbamoyl-L-aspartate. Carbamoyl phosphate + L-Aspartate <=> Orthophosphate + N-Carbamoyl-L-aspartate (R01397, EC 2.1.3.2). Catalysed by aspartate carbamoyltransferase catalytic subunit: pyrB (BN148_1098).
(3) N-Carbamoyl-L-aspartate => (S)-Dihydroorotate. (S)-Dihydroorotate + H2O <=> N-Carbamoyl-L-aspartate (R01993, EC 3.5.2.3). Catalysed by dihydroorotase: pyrC (BN148_0259), pyrC2 (BN148_1195c).
(4) (S)-Dihydroorotate => Orotate. (S)-Dihydroorotate + Quinone <=> Orotate + Hydroquinone (R01868, EC 1.3.5.2). Catalysed by dihydroorotate dehydrogenase: pyrD (BN148_0804).
(5) Orotate + 5-Phospho-alpha-D-ribose 1-diphosphate => Orotidine 5'-phosphate. Orotidine 5'-phosphate + Diphosphate <=> Orotate + 5-Phospho-alpha-D-ribose 1-diphosphate (R01870, EC 2.4.2.10). Catalysed by orotate phosphoribosyltransferase: pyrE (BN148_0233c).
(6) Orotidine 5'-phosphate => UMP. Orotidine 5'-phosphate <=> UMP + CO2 (R00965, EC 4.1.1.23). Catalysed by orotidine-5'-phosphate decarboxylase: pyrF (BN148_0381c).

Pantothenate biosynthesis, valine/L-aspartate => pantothenate (module M00119, partly present):
(1) L-Valine <=> 3-Methyl-2-oxobutanoic acid. L-Valine + 2-Oxoglutarate <=> 3-Methyl-2-oxobutanoic acid + L-Glutamate (R01214, EC 2.6.1.42). Catalysed by branched-chain amino acid aminotransferase: ilvE (BN148_0269c).
(2) 3-Methyl-2-oxobutanoic acid => 2-Dehydropantoate. 5,10-Methylenetetrahydrofolate + 3-Methyl-2-oxobutanoic acid + H2O <=> Tetrahydrofolate + 2-Dehydropantoate (R01226, EC 2.1.2.11). Catalysed by 3-methyl-2-oxobutanoate hydroxymethyltransferase: panB (BN148_0298c).
(3) 2-Dehydropantoate => (R)-Pantoate. Reaction R02472. No gene is listed for this step.
(4) New starting compound: L-Aspartate => beta-Alanine. L-Aspartate <=> beta-Alanine + CO2 (R00489, EC 4.1.1.11). Catalysed by aspartate 1-decarboxylase: panD (BN148_0296c).
(5) (R)-Pantoate + beta-Alanine => Pantothenate. ATP + (R)-Pantoate + beta-Alanine <=> AMP + Diphosphate + Pantothenate (R02473, EC 6.3.2.1). Catalysed by pantoate--beta-alanine ligase: panC (BN148_0297c).

Pyridoxal phosphate biosynthesis, erythrose-4P => pyridoxal-P (module M00124, partly present):
(1) D-Erythrose 4-phosphate <=> 4-Phospho-D-erythronate. Reaction R01825. No gene is listed for this step.
(2) 4-Phospho-D-erythronate <=> 2-Oxo-3-hydroxy-4-phosphobutanoate. Reaction R04210. No gene is listed for this step.
(3) 2-Oxo-3-hydroxy-4-phosphobutanoate <=> O-Phospho-4-hydroxy-L-threonine. O-Phospho-4-hydroxy-L-threonine + 2-Oxoglutarate <=> 2-Oxo-3-hydroxy-4-phosphobutanoate + L-Glutamate (R05085, EC 2.6.1.52). Catalysed by phosphoserine aminotransferase: serC (BN148_0326).
(4) O-Phospho-4-hydroxy-L-threonine => 2-Amino-3-oxo-4-phosphonooxybutyrate. O-Phospho-4-hydroxy-L-threonine + NAD+ <=> 2-Amino-3-oxo-4-phosphonooxybutyrate + NADH + H+ (R05681, EC 1.1.1.262). Catalysed by 4-hydroxythreonine-4-phosphate dehydrogenase: pdxA (BN148_1239).
(5) 2-Amino-3-oxo-4-phosphonooxybutyrate => 3-Amino-2-oxopropyl phosphate. 2-Amino-3-oxo-4-phosphonooxybutyrate <=> 3-Amino-2-oxopropyl phosphate + CO2 (R07406, EC 1.1.1.262). Catalysed by 4-hydroxythreonine-4-phosphate dehydrogenase: pdxA.
(6) 3-Amino-2-oxopropyl phosphate => Pyridoxine phosphate. 3-Amino-2-oxopropyl phosphate + 1-Deoxy-D-xylulose 5-phosphate <=> Pyridoxine phosphate + Orthophosphate + 2 H2O (R05838, EC 2.6.99.2). Catalysed by pyridoxine 5-phosphate synthase: pdxJ (BN148_1238).
(7) Pyridoxine phosphate => Pyridoxal phosphate. Reaction R00278. No gene is listed for this step.

C1-unit interconversion, prokaryotes (module M00140, partly present):
(1) Tetrahydrofolate => 5,10-Methylenetetrahydrofolate. 5,10-Methylenetetrahydrofolate + Glycine + H2O <=> Tetrahydrofolate + L-Serine (R00945, EC 2.1.2.1). Catalysed by glycine hydroxymethyltransferase: glyA (BN148_0402).
(2) 5,10-Methylenetetrahydrofolate <=> 5,10-Methenyltetrahydrofolate. 5,10-Methylenetetrahydrofolate + NADP+ <=> 5,10-Methenyltetrahydrofolate + NADPH (R01220, EC 1.5.1.5). Catalysed by methylenetetrahydrofolate dehydrogenase (NADP+) / methenyltetrahydrofolate cyclohydrolase: folD (BN148_0855).
(3) 5,10-Methenyltetrahydrofolate <=> 10-Formyltetrahydrofolate. 5,10-Methenyltetrahydrofolate + H2O <=> 10-Formyltetrahydrofolate + H+ (R01655, EC 3.5.4.9). Catalysed by methylenetetrahydrofolate dehydrogenase (NADP+) / methenyltetrahydrofolate cyclohydrolase: folD.
(4) 10-Formyltetrahydrofolate => Tetrahydrofolate. Reaction R00943. No gene is listed for this step.

Further reactions:
Demethylmenaquinol => Menaquinol. Demethylmenaquinol + S-Adenosyl-L-methionine <=> Menaquinol + S-Adenosyl-L-homocysteine (R09736, EC 2.1.1.163). Catalysed by demethylmenaquinone methyltransferase / 2-methoxy-6-polyprenyl-1,4-benzoquinol methylase: ubiE (BN148_0324).
4-Hydroxybenzoate + all-trans-Polyprenyl diphosphate => 4-Hydroxy-3-polyprenylbenzoate. all-trans-Polyprenyl diphosphate + 4-Hydroxybenzoate <=> 4-Hydroxy-3-polyprenylbenzoate + Diphosphate (R05000, EC 2.5.1.39). Catalysed by 4-hydroxybenzoate polyprenyltransferase: ubiA (BN148_0164c).
4-Hydroxy-3-polyprenylbenzoate => 2-Polyprenylphenol. 2-Polyprenylphenol + CO2 <=> 4-Hydroxy-3-polyprenylbenzoate (R04985, EC 4.1.1.98). Catalysed by 4-hydroxy-3-polyprenylbenzoate decarboxylase: ubiD (BN148_0546); flavin prenyltransferase: BN148_0768c.
2-Methoxy-6-all-trans-polyprenyl-1,4-benzoquinol => 5-Methoxy-2-methyl-3-(all-trans-polyprenyl)benzene-1,4-diol. S-Adenosyl-L-methionine + 2-Methoxy-6-all-trans-polyprenyl-1,4-benzoquinol <=> S-Adenosyl-L-homocysteine + 5-Methoxy-2-methyl-3-(all-trans-polyprenyl)benzene-1,4-diol (R09737, EC 2.1.1.201). Catalysed by demethylmenaquinone methyltransferase / 2-methoxy-6-polyprenyl-1,4-benzoquinol methylase: ubiE.
Coproporphyrin III => Fe-coproporphyrin III. Fe-coproporphyrin III + 2 H+ <=> Coproporphyrin III + Fe2+ (R11329, EC 4.99.1.9). Catalysed by protoporphyrin/coproporphyrin ferrochelatase: hemH.
Nicotinate D-ribonucleotide => Deamino-NAD+. ATP + Nicotinate D-ribonucleotide <=> Diphosphate + Deamino-NAD+ (R03005, EC 2.7.7.18). Catalysed by nicotinate-nucleotide adenylyltransferase: nadD (BN148_1404).
Deamino-NAD+ => NAD+. ATP + Deamino-NAD+ + Ammonia <=> AMP + Diphosphate + NAD+ (R00189, EC 6.3.1.5). Catalysed by NAD+ synthase: nadE (BN148_0810).
7,8-Dihydroneopterin => 6-(Hydroxymethyl)-7,8-dihydropterin. 7,8-Dihydroneopterin <=> Glycolaldehyde + 6-(Hydroxymethyl)-7,8-dihydropterin (R03504, EC 4.1.2.25). Catalysed by 7,8-dihydroneopterin aldolase/epimerase/oxygenase: folB (BN148_0356c).
6-(Hydroxymethyl)-7,8-dihydropterin => Dihydropteroate. 6-(Hydroxymethyl)-7,8-dihydropterin + 4-Aminobenzoate <=> Dihydropteroate + H2O (R03066, EC 2.5.1.15). Catalysed by dihydropteroate synthase: folP (BN148_0585).
6-Hydroxymethyl-7,8-dihydropterin diphosphate => Dihydropteroate. 6-Hydroxymethyl-7,8-dihydropterin diphosphate + 4-Aminobenzoate <=> Diphosphate + Dihydropteroate (R03067, EC 2.5.1.15). Catalysed by dihydropteroate synthase: folP.
Dihydropteroate => Dihydrofolate. ATP + Dihydropteroate + L-Glutamate <=> ADP + Orthophosphate + Dihydrofolate (R02237, EC 6.3.2.12, 6.3.2.17). Catalysed by dihydrofolate synthase / folylpolyglutamate synthase: folC (BN148_1088c).
D-Glucose 1-phosphate => UDP-glucose. UTP + D-Glucose 1-phosphate <=> Diphosphate + UDP-glucose (R00289, EC 2.7.7.9). Catalysed by UTP--glucose-1-phosphate uridylyltransferase: galU (BN148_1536c).
UDP-glucose => UDP-glucuronate. UDP-glucose + H2O + 2 NAD+ <=> UDP-glucuronate + 2 NADH + 2 H+ (R00286, EC 1.1.1.22). Catalysed by UDPglucose 6-dehydrogenase: kfiD (BN148_1441c).
6-Amino-6-deoxyfutalosine => Futalosine. 6-Amino-6-deoxyfutalosine + H2O <=> Futalosine + Ammonia (R10695, EC 3.5.4.40). Catalysed by aminodeoxyfutalosine deaminase: BN148_0067.
8-Amino-7-(carboxyamino)nonanoate => Dethiobiotin. 8-Amino-7-(carboxyamino)nonanoate + ATP <=> Dethiobiotin + ADP + Orthophosphate (R12934, EC 6.3.3.3). Catalysed by dethiobiotin synthetase: bioD.
Chorismate => 4-Amino-4-deoxychorismate. Chorismate + L-Glutamine <=> 4-Amino-4-deoxychorismate + L-Glutamate (R01716, EC 2.6.1.85). Catalysed by para-aminobenzoate synthetase component II: pabA (BN148_0861c); para-aminobenzoate synthetase / 4-amino-4-deoxychorismate lyase: pabB (BN148_0862c).
4-Amino-4-deoxychorismate => 4-Aminobenzoate. 4-Amino-4-deoxychorismate <=> 4-Aminobenzoate + Pyruvate (R05553, EC 4.1.3.38). Catalysed by para-aminobenzoate synthetase / 4-amino-4-deoxychorismate lyase: pabB.
GTP => 7,8-Dihydroneopterin 3'-triphosphate. GTP + H2O <=> 7,8-Dihydroneopterin 3'-triphosphate + Formate (R00424, EC 3.5.4.16). Catalysed by GTP cyclohydrolase IA: folE (BN148_0194); GTP cyclohydrolase I: BN148_0705.
7,8-Dihydroneopterin 3'-triphosphate => 6-Pyruvoyltetrahydropterin. 7,8-Dihydroneopterin 3'-triphosphate <=> 6-Pyruvoyltetrahydropterin + Triphosphate (R04286, EC 4.2.3.12). Catalysed by 6-pyruvoyltetrahydropterin/6-carboxytetrahydropterin synthase: BN148_0159c.
4-Methyl-5-(2-phosphooxyethyl)thiazole + 4-Amino-5-hydroxymethyl-2-methylpyrimidine diphosphate => Thiamin monophosphate. 4-Amino-5-hydroxymethyl-2-methylpyrimidine diphosphate + 4-Methyl-5-(2-phosphooxyethyl)thiazole <=> Diphosphate + Thiamin monophosphate (R03223, EC 2.5.1.3). Catalysed by thiamine-phosphate pyrophosphorylase: BN148_1043c, thiE.
NAD+ => NADP+. ATP + NAD+ <=> ADP + NADP+ (R00104, EC 2.7.1.23). Catalysed by NAD+ kinase: pnk (BN148_0641).
Tetrahydrofolate <=> THF-L-glutamate. ATP + Tetrahydrofolate + L-Glutamate <=> ADP + Orthophosphate + THF-L-glutamate (R00942, EC 6.3.2.17). Catalysed by dihydrofolate synthase / folylpolyglutamate synthase: folC.
Thiamine => 5-(2-Hydroxyethyl)-4-methylthiazole + 4-Amino-5-hydroxymethyl-2-methylpyrimidine. Thiamine + H2O <=> 4-Amino-5-hydroxymethyl-2-methylpyrimidine + 5-(2-Hydroxyethyl)-4-methylthiazole + H+ (R02133, EC 3.5.99.2). Catalysed by thiaminase (transcriptional activator TenA): BN148_0440c.
4-Amino-5-hydroxymethyl-2-methylpyrimidine => 4-Amino-2-methyl-5-(phosphooxymethyl)pyrimidine. ATP + 4-Amino-5-hydroxymethyl-2-methylpyrimidine <=> ADP + 4-Amino-2-methyl-5-(phosphooxymethyl)pyrimidine (R03471, EC 2.7.1.49). Catalysed by hydroxymethylpyrimidine/phosphomethylpyrimidine kinase: thiD.
L-Methionine => S-Adenosyl-L-methionine. Orthophosphate + Diphosphate + S-Adenosyl-L-methionine <=> ATP + L-Methionine + H2O (R00177, EC 2.5.1.6). Catalysed by S-adenosylmethionine synthetase: metK (BN148_1096c).
Nicotinate => Nicotinate D-ribonucleotide. Nicotinate D-ribonucleotide + Diphosphate + ADP + Orthophosphate <=> Nicotinate + 5-Phospho-alpha-D-ribose 1-diphosphate + ATP + H2O + H+ (R01724, EC 6.3.4.21). Catalysed by nicotinate phosphoribosyltransferase: BN148_0230c.
L-Cysteine => [Enzyme]-S-sulfanylcysteine. [Enzyme]-cysteine + L-Cysteine <=> [Enzyme]-S-sulfanylcysteine + L-Alanine (R07460, EC 2.8.1.7). Catalysed by cysteine desulfurase: iscS (BN148_0240c).
THF-polyglutamate <=> THF-polyglutamate. ATP + THF-polyglutamate(n) + L-Glutamate <=> ADP + Orthophosphate + THF-polyglutamate(n+1) (R04241, EC 6.3.2.17). Catalysed by dihydrofolate synthase / folylpolyglutamate synthase: folC.

Other genes on the map:
folK (BN148_0065c): 2-amino-4-hydroxy-6-hydroxymethyldihydropteridinepyrophosphokinase [K00950; EC 2.7.6.3]

Modules complete in this genome:
Adenine ribonucleotide biosynthesis, IMP => ADP,ATP (M00049)
Pyrimidine ribonucleotide biosynthesis, UMP => UDP/UTP,CDP/CTP (M00052)
Coenzyme A biosynthesis, pantothenate => CoA (M00120)
Heme biosynthesis, plants and bacteria, glutamate => heme (M00121)
Biotin biosynthesis, pimeloyl-ACP/CoA => biotin (M00123)
Pimeloyl-ACP biosynthesis, BioC-BioH pathway, malonyl-ACP => pimeloyl-ACP (M00572)
Molybdenum cofactor biosynthesis, GTP => molybdenum cofactor (M00880)
Menaquinone biosynthesis, modified futalosine pathway (M00931)
